One subsystem of KBase model GCF_001028645.1, a genome-scale metabolic model of Staphylococcus capitis subsp. capitis: 12 reactions and 11 genes.
The model file names no subsystems; reactions are grouped by the subsystem or pathway that their identifiers have in BiGG, VMH, KEGG or MetaCyc, so a group may be only a fragment of its pathway.

reaction | equation | compartment | EC | gene rule | PMID
acetyl-CoA:L-serine O-acetyltransferase | Acetyl-CoA + L-Serine → CoA + O-Acetyl-L-serine | cytosol | 2.3.1.30 | ayp1020_RS11095 | -
O3-acetyl-L-serine:hydrogen-sulfide 2-amino-2-carboxyethyltransferase | H2S + O-Acetyl-L-serine → Acetate + L-Cysteine | cytosol | 2.5.1.47, 2.5.1.65 | ayp1020_RS10935 | -
O-Acetyl-L-homoserine succinate-lyase (adding cysteine) | L-Cysteine + O-Acetyl-L-homoserine ⇌ Acetate + H+ + Cystathionine | cytosol | 2.5.1.48 | ayp1020_RS10315 | -
L-Cysteine hydrogen-sulfide-lyase (deaminating; pyruvate-forming) | H2O + L-Cysteine → NH3 + Pyruvate + H+ + H2S | cytosol | 4.1.99.1, 4.4.1.1, 4.4.1.28 | ayp1020_RS10630 or ayp1020_RS10310 | -
Methylthioadenosine methylthioribohydrolase | H2O + 5-Methylthioadenosine ⇌ Adenine + 5-Methylthio-D-ribose | cytosol | 3.2.2.16, 3.2.2.9 | ayp1020_RS04390 | -
S-Adenosyl-L-homocysteine homocysteinylribohydrolase | H2O + S-Adenosyl-homocysteine ⇌ Adenine + S-Ribosylhomocysteine | cytosol | 3.2.2.9 | ayp1020_RS04390 | -
5-Methyltetrahydropteroyltri-L-glutamate:L-homocysteine S-methyltransferase | Homocysteine + 5-Methyltetrahydropteroyltri-L-glutamate ⇌ L-Methionine + Tetrahydropteroyltri-L-glutamate | cytosol | 2.1.1.14 | ayp1020_RS10300 | -
ATP:L-methionine S-adenosyltransferase | H2O + ATP + L-Methionine → Phosphate + PPi + S-Adenosyl-L-methionine + H+ | cytosol | 2.5.1.6 | ayp1020_RS05205 | -
L-methionine:oxidized-thioredoxin S-oxidoreductase | H2O + L-Methionine + trdox ⇌ L-Methionine S-oxide + trdrd | cytosol | 1.8.4.13, 1.8.4.14 | ayp1020_RS09215 and ayp1020_RS03620 | -
O-Succinyl-L-homoserine succinate-lyase (deaminating; 2-oxobutanoate-forming) | H2O + O-Succinyl-L-homoserine → NH3 + Succinate + H+ + 2-Oxobutyrate | cytosol | 2.5.1.48, 4.3.1.- | ayp1020_RS10315 | -
Acetyl-CoA:L-homoserine O-acetyltransferase | Acetyl-CoA + L-Homoserine → CoA + O-Acetyl-L-homoserine | cytosol | 2.3.1.31 | ayp1020_RS10000 | -
5-Methyltetrahydrofolate:L-homocysteine S-methyltransferase | Homocysteine + 5-Methyltetrahydrofolate → L-Methionine + Tetrahydrofolate | cytosol | 2.1.1.13 | - | -

Genes: ayp1020_RS11095, ayp1020_RS04390, ayp1020_RS10935, ayp1020_RS10300, ayp1020_RS10630, ayp1020_RS10310, ayp1020_RS05205, ayp1020_RS10315, ayp1020_RS09215, ayp1020_RS03620, ayp1020_RS10000

Subsystem: Cysteine and methionine metabolism